UMP biosynthesis I in an organism or community that the file does not name
Subsystem of bin_019 (David-Lee86/min-com-choc), a genome-scale metabolic model of an organism or community that the file does not name. It holds 6 reactions and 8 genes.

1. Carbon-dioxide:L-glutamine amido-ligase (ADP-forming, (CARBPSYN-RXN)
   2 ATP + L-glutamine + hydrogencarbonate + H2O → L-glutamate + carbamoyl phosphate + 2 ADP + phosphate + 2 H+  (cytosol)
   Genes: (bin_019_contig16_124541_125716_+) or (bin_019_contig16_125731_128955_+)

2. Carbamoyl-phosphate:L-aspartate carbamoyltransferase (ASPCARBTRANS-RXN)
   L-aspartate + carbamoyl phosphate → H+ + N-carbamoyl-L-aspartate + phosphate  (cytosol)
   Genes: (bin_019_contig31_10660_11595_-) or (bin_019_contig31_10180_10644_-)

3. (S)-Dihydroorotate amidohydrolase (DIHYDROOROT-RXN)
   H+ + N-carbamoyl-L-aspartate → (S)-dihydroorotate + H2O  (cytosol)
   Genes: bin_019_contig20_246714_247760_+

4. dihydoorotic acid dehydrogenase (quinone8) (DIHYDROOROTATE-DEHYDROGENASE-RXN)
   an electron-transfer quinone + (S)-dihydroorotate → an electron-transfer quinol + orotate  (cytosol)
   Genes: bin_019_contig10_209_1306_+

5. Orotidine-5'-phosphate:pyrophosphate phosphoribosyltransferase (OROPRIBTRANS-RXN)
   5-phospho-α-D-ribose 1-diphosphate + orotate → orotidine 5'-phosphate + diphosphate  (cytosol)
   Genes: bin_019_contig23_50266_50907_-

6. Orotidine-5'-phosphate carboxy-lyase (OROTPDECARB-RXN)
   H+ + orotidine 5'-phosphate → CO2 + UMP  (cytosol)
   Genes: bin_019_contig15_286315_287037_-